Fluorobenzoate degradation in Mycobacterium tuberculosis RGTB327
Subsystem of Path2Models BMID000000141566, a genome-scale metabolic model of Mycobacterium tuberculosis RGTB327. It holds 2 reactions and 2 genes.
The model assigns no subsystems; reactions are grouped by the KEGG pathway of their KEGG reaction, so a group may be only a fragment of its pathway. Arrows are two-way because the pipeline did not curate directions.

1. 4-fluoromuconolactone lactonohydrolase (MNXR60665_i), EC 3.1.1.45
   H2O + 4-Fluoromuconolactone ⇌ 2 H(+) + maleylacetate + fluoride  (intracellular)
   Genes: MRGA327_12645 or MRGA327_16960
   KEGG R08121

2. 5-fluoromuconolactone lactonohydrolase (MNXR60664_i), EC 3.1.1.45
   H2O + 5-Fluoromuconolactone ⇌ 2 H(+) + maleylacetate + fluoride  (intracellular)
   Genes: MRGA327_12645 or MRGA327_16960
   KEGG R08120

Genes: MRGA327_12645, MRGA327_16960